A KEGG organism pathway
Organism: Sphingobacterium sp. R2 (Prokaryotes > Bacteria > Bacteroidota > Sphingobacterium)
Projected from a reference pathway through KEGG orthologs, so not all of it need apply to this organism.
Only part of this genome's gene assignments is listed here.

## Reaction sequence 1 (genes listed for only part of it)
(1) alpha-D-Glucose => alpha-D-Glucose 6-phosphate. Reaction R01786 or R02189 or R09085.
(2) alpha-D-Glucose 6-phosphate <=> D-Fructose 6-phosphate (R13199, EC 5.3.1.9). Catalysed by glucose-6-phosphate isomerase: pgi (VXM68_05605).
(3) D-Fructose 6-phosphate => D-Fructose 1,6-bisphosphate. ATP + D-Fructose 6-phosphate <=> ADP + D-Fructose 1,6-bisphosphate (R00756, EC 2.7.1.11). Catalysed by 6-phosphofructokinase 1: pfkA (VXM68_04200), pfkA (VXM68_17820); 6-phosphofructokinase 2: VXM68_18005.
(4) D-Fructose 1,6-bisphosphate <=> Glycerone phosphate + D-Glyceraldehyde 3-phosphate (R01068, EC 4.1.2.13). Catalysed by fructose-bisphosphate aldolase, class II: fbaA (VXM68_00610).
(5) Glycerone phosphate <=> D-Glyceraldehyde 3-phosphate. D-Glyceraldehyde 3-phosphate <=> Glycerone phosphate (R01015, EC 5.3.1.1). Catalysed by triosephosphate isomerase (TIM): tpiA (VXM68_00455).
(6) D-Glyceraldehyde 3-phosphate <=> 3-Phospho-D-glyceroyl phosphate. D-Glyceraldehyde 3-phosphate + Orthophosphate + NAD+ <=> 3-Phospho-D-glyceroyl phosphate + NADH + H+ (R01061, EC 1.2.1.12). Catalysed by glyceraldehyde 3-phosphate dehydrogenase (phosphorylating): VXM68_07185.
(7) 3-Phospho-D-glyceroyl phosphate <=> 3-Phospho-D-glycerate. Reaction R01512.
(8) 3-Phospho-D-glycerate <=> 2-Phospho-D-glycerate. 2-Phospho-D-glycerate <=> 3-Phospho-D-glycerate (R01518, EC 5.4.2.12). Catalysed by 2,3-bisphosphoglycerate-independent phosphoglycerate mutase: gpmI (VXM68_21915).
(9) 2-Phospho-D-glycerate <=> Phosphoenolpyruvate. 2-Phospho-D-glycerate <=> Phosphoenolpyruvate + H2O (R00658, EC 4.2.1.11). Catalysed by enolase 1/2/3: eno (VXM68_19895).
(10) Phosphoenolpyruvate => Pyruvate. ATP + Pyruvate <=> ADP + Phosphoenolpyruvate (R00200, EC 2.7.1.40). Catalysed by pyruvate kinase: pyk (VXM68_07545).

## Reaction sequence 2
(1) Glycine + Lipoylprotein <=> [Protein]-S8-aminomethyldihydrolipoyllysine + CO2 (R03425, EC 1.4.4.2). Catalysed by glycine cleavage system P protein (glycine dehydrogenase): gcvP (VXM68_05445).
(2) [Protein]-S8-aminomethyldihydrolipoyllysine + Tetrahydrofolate <=> Dihydrolipoylprotein + 5,10-Methylenetetrahydrofolate + Ammonia (R04125, EC 2.1.2.10). Catalysed by glycine cleavage system T protein (aminomethyltransferase): gcvT (VXM68_05350).
(3) Dihydrolipoylprotein => Lipoylprotein. Dihydrolipoylprotein + NAD+ <=> Lipoylprotein + NADH + H+ (R03815, EC 1.8.1.4). Catalysed by dihydrolipoyl dehydrogenase: lpdA (VXM68_09025), lpdA (VXM68_09040).
(4) From the substrate of step 2: Glycine + Tetrahydrofolate => Ammonia + 5,10-Methylenetetrahydrofolate. Glycine + Tetrahydrofolate + NAD+ <=> 5,10-Methylenetetrahydrofolate + Ammonia + CO2 + NADH + H+ (R01221, EC 1.4.1.27). Catalysed by glycine cleavage system P protein (glycine dehydrogenase): gcvP; dihydrolipoyl dehydrogenase: lpdA; glycine cleavage system T protein (aminomethyltransferase): gcvT; glycine cleavage system H protein: gcvH (VXM68_05085).

## Reaction sequence 3
(1) Oxaloacetate + Acetyl-CoA <=> Citrate. Citrate + CoA <=> Acetyl-CoA + H2O + Oxaloacetate (R00351, EC 2.3.3.5). Catalysed by 2-methylcitrate synthase: prpC (VXM68_18740).
(2) Citrate => Isocitrate. Citrate <=> cis-Aconitate + H2O (R01325, EC 4.2.1.3). Catalysed by aconitate hydratase A / 2-methylisocitrate dehydratase: VXM68_17440. Then: Isocitrate <=> cis-Aconitate + H2O (R01900, EC 4.2.1.3). Catalysed by aconitate hydratase A / 2-methylisocitrate dehydratase: VXM68_17440. Alternatively: Citrate <=> Isocitrate (R01324, EC 4.2.1.3). Catalysed by aconitate hydratase A / 2-methylisocitrate dehydratase: VXM68_17440.
(3) Isocitrate => 2-Oxoglutarate. Isocitrate + NADP+ <=> Oxalosuccinate + NADPH + H+ (R01899, EC 1.1.1.42). Catalysed by isocitrate dehydrogenase: VXM68_15070. Then: Oxalosuccinate <=> 2-Oxoglutarate + CO2 (R00268, EC 1.1.1.42). Catalysed by isocitrate dehydrogenase: VXM68_15070. Alternatively: Isocitrate + NADP+ <=> 2-Oxoglutarate + CO2 + NADPH + H+ (R00267, EC 1.1.1.42). Catalysed by isocitrate dehydrogenase: VXM68_15070.

## Reaction sequence 4 (genes listed for only part of it)
(1) D-Fructose 6-phosphate + D-Glyceraldehyde 3-phosphate <=> D-Erythrose 4-phosphate + D-Xylulose 5-phosphate. Reaction R01067.
(2) D-Erythrose 4-phosphate + D-Fructose 6-phosphate <=> Sedoheptulose 7-phosphate + D-Glyceraldehyde 3-phosphate. Sedoheptulose 7-phosphate + D-Glyceraldehyde 3-phosphate <=> D-Erythrose 4-phosphate + D-Fructose 6-phosphate (R08575, EC 2.2.1.2). Catalysed by transaldolase: fsa (VXM68_01135), fsa (VXM68_20520).
(3) Sedoheptulose 7-phosphate + D-Glyceraldehyde 3-phosphate <=> D-Ribose 5-phosphate + D-Xylulose 5-phosphate. Reaction R01641.
(4) D-Xylulose 5-phosphate <=> D-Ribulose 5-phosphate. D-Ribulose 5-phosphate <=> D-Xylulose 5-phosphate (R01529, EC 5.1.3.1). Catalysed by ribulose-phosphate 3-epimerase: rpe (VXM68_17450).
(5) D-Ribulose 5-phosphate <=> D-Ribose 5-phosphate. D-Ribose 5-phosphate <=> D-Ribulose 5-phosphate (R01056, EC 5.3.1.6). Catalysed by ribose 5-phosphate isomerase B: rpiB (VXM68_09360).

## Reaction sequence 5 (genes listed for only part of it)
(1) CO2 + D-Ribulose 1,5-bisphosphate => 3-Phospho-D-glycerate. Reaction R00024.
(2) 3-Phospho-D-glycerate <=> 3-Phospho-D-glyceroyl phosphate. Reaction R01512.
(3) 3-Phospho-D-glyceroyl phosphate <=> D-Glyceraldehyde 3-phosphate. Reaction R01061 (VXM68_07185), as in step 6 of reaction sequence 1.
(4) D-Glyceraldehyde 3-phosphate <=> Glycerone phosphate. Reaction R01015 (tpiA), as in step 5 of reaction sequence 1.
(5) D-Glyceraldehyde 3-phosphate + Glycerone phosphate <=> D-Fructose 1,6-bisphosphate. Reaction R01068 (fbaA), as in step 4 of reaction sequence 1.
(6) D-Fructose 1,6-bisphosphate => D-Fructose 6-phosphate. D-Fructose 1,6-bisphosphate + H2O <=> D-Fructose 6-phosphate + Orthophosphate (R00762, EC 3.1.3.11). Catalysed by fructose-1,6-bisphosphatase I: fbp (VXM68_13520).
(7) D-Fructose 6-phosphate + D-Glyceraldehyde 3-phosphate <=> D-Erythrose 4-phosphate + D-Xylulose 5-phosphate. Reaction R01067.
(8) D-Erythrose 4-phosphate + Glycerone phosphate => Sedoheptulose 1,7-bisphosphate. Sedoheptulose 1,7-bisphosphate <=> Glycerone phosphate + D-Erythrose 4-phosphate (R01829, EC 4.1.2.13). Catalysed by fructose-bisphosphate aldolase, class II: fbaA.
(9) From the product of step 7: D-Erythrose 4-phosphate + D-Fructose 6-phosphate <=> Sedoheptulose 7-phosphate + D-Glyceraldehyde 3-phosphate. Reaction R08575 (fsa), as in step 2 of reaction sequence 4.
(10) From the product of step 8: Sedoheptulose 1,7-bisphosphate => Sedoheptulose 7-phosphate. Reaction R01845.
(11) Sedoheptulose 7-phosphate + D-Glyceraldehyde 3-phosphate <=> D-Ribose 5-phosphate + D-Xylulose 5-phosphate. Reaction R01641.
(12) D-Ribose 5-phosphate <=> D-Ribulose 5-phosphate. Reaction R01056 (rpiB), as in step 5 of reaction sequence 4.
(13) From the product of step 11: D-Xylulose 5-phosphate <=> D-Ribulose 5-phosphate. Reaction R01529 (rpe), as in step 4 of reaction sequence 4.
(14) D-Ribulose 5-phosphate => D-Ribulose 1,5-bisphosphate. Reaction R01523.

## Reaction sequence 6 (genes listed for only part of it)
(1) beta-D-Glucose 6-phosphate => D-Glucono-1,5-lactone 6-phosphate. Reaction R02736 or R10907.
(2) D-Glucono-1,5-lactone 6-phosphate => 6-Phospho-D-gluconate. Reaction R02035.
(3) 6-Phospho-D-gluconate => D-Ribulose 5-phosphate. 6-Phospho-D-gluconate + NADP+ <=> D-Ribulose 5-phosphate + CO2 + NADPH + H+ (R01528, EC 1.1.1.44). Catalysed by 6-phosphogluconate dehydrogenase: gndA (VXM68_07415). Alternatively: 6-Phospho-D-gluconate + NAD+ <=> D-Ribulose 5-phosphate + CO2 + NADH + H+ (R10221, EC 1.1.1.343). Catalysed by 6-phosphogluconate dehydrogenase: gndA.
(4) D-Ribulose 5-phosphate <=> D-Xylulose 5-phosphate. Reaction R01529 (rpe), as in step 4 of reaction sequence 4.
(5) From the product of step 3: D-Ribulose 5-phosphate <=> D-Ribose 5-phosphate. Reaction R01056 (rpiB), as in step 5 of reaction sequence 4.
(6) D-Ribose 5-phosphate + D-Xylulose 5-phosphate <=> Sedoheptulose 7-phosphate + D-Glyceraldehyde 3-phosphate. Reaction R01641.
(7) Sedoheptulose 7-phosphate + D-Glyceraldehyde 3-phosphate <=> D-Erythrose 4-phosphate + D-Fructose 6-phosphate. Reaction R08575 (fsa), as in step 2 of reaction sequence 4.
(8) D-Erythrose 4-phosphate + D-Xylulose 5-phosphate <=> D-Fructose 6-phosphate + D-Glyceraldehyde 3-phosphate. Reaction R01067.
(9) D-Fructose 6-phosphate <=> alpha-D-Glucose 6-phosphate. Reaction R13199 (pgi), as in step 2 of reaction sequence 1.
(10) alpha-D-Glucose 6-phosphate <=> beta-D-Glucose 6-phosphate (R02739, EC 5.3.1.9). Catalysed by glucose-6-phosphate isomerase: pgi.

## Reaction sequence 7 (genes listed for only part of it)
(1) Acetyl-CoA + Oxaloacetate <=> Citrate. Reaction R00351 (prpC), as in step 1 of reaction sequence 3.
(2) Citrate => Isocitrate. Reaction R01325 (VXM68_17440), as in step 2 of reaction sequence 3. Then: Reaction R01900 (VXM68_17440), as in step 2 of reaction sequence 3. Alternatively: Reaction R01324 (VXM68_17440), as in step 2 of reaction sequence 3.
(3) Isocitrate => 2-Oxoglutarate. Reaction R01899 (VXM68_15070), as in step 3 of reaction sequence 3. Then: Reaction R00268 (VXM68_15070), as in step 3 of reaction sequence 3. Alternatively: Reaction R00267 (VXM68_15070), as in step 3 of reaction sequence 3.
(4) 2-Oxoglutarate + Enzyme N6-(lipoyl)lysine => [Dihydrolipoyllysine-residue succinyltransferase] S-succinyldihydrolipoyllysine. Reaction R00621 then R03316 or R01700.
(5) [Dihydrolipoyllysine-residue succinyltransferase] S-succinyldihydrolipoyllysine => Succinyl-CoA + Enzyme N6-(dihydrolipoyl)lysine. Succinyl-CoA + Enzyme N6-(dihydrolipoyl)lysine <=> CoA + [Dihydrolipoyllysine-residue succinyltransferase] S-succinyldihydrolipoyllysine (R02570, EC 2.3.1.61). Catalysed by 2-oxoglutarate dehydrogenase E2 component (dihydrolipoamide succinyltransferase): VXM68_09875.
(6) Enzyme N6-(dihydrolipoyl)lysine => Enzyme N6-(lipoyl)lysine. Enzyme N6-(dihydrolipoyl)lysine + NAD+ <=> Enzyme N6-(lipoyl)lysine + NADH + H+ (R07618, EC 1.8.1.4). Catalysed by dihydrolipoyl dehydrogenase: lpdA.
(7) Succinyl-CoA <=> Succinate. ATP + Succinate + CoA <=> ADP + Orthophosphate + Succinyl-CoA (R00405, EC 6.2.1.5). Catalysed by succinyl-CoA synthetase alpha subunit: sucD (VXM68_09630); succinyl-CoA synthetase beta subunit: sucC (VXM68_09000).
(8) Succinate <=> Fumarate. Quinone + Succinate <=> Hydroquinone + Fumarate (R02164, EC 1.3.5.1). Catalysed by succinate dehydrogenase flavoprotein subunit: VXM68_16470; succinate dehydrogenase cytochrome b subunit: VXM68_07905.
(9) Fumarate <=> (S)-Malate. (S)-Malate <=> Fumarate + H2O (R01082, EC 4.2.1.2). Catalysed by fumarate hydratase, class II: fumC (VXM68_03265).
(10) (S)-Malate => Oxaloacetate. Reaction R00342 or R00361.

## Further reactions
* Acetyl-CoA => Malonyl-CoA. ATP + Acetyl-CoA + HCO3- <=> ADP + Orthophosphate + Malonyl-CoA (R00742, EC 6.4.1.2). Catalysed by acetyl-CoA carboxylase, biotin carboxylase subunit: accC (VXM68_09370); acetyl-CoA carboxylase carboxyl transferase subunit beta: accD (VXM68_08850); acetyl-CoA carboxylase biotin carboxyl carrier protein: accB (VXM68_09375).
* Hydrogen peroxide => Oxygen. 2 Hydrogen peroxide <=> Oxygen + 2 H2O (R00009, EC 1.11.1.6). Catalysed by catalase: VXM68_15345.
* Glycine => L-Serine. 5,10-Methylenetetrahydrofolate + Glycine + H2O <=> Tetrahydrofolate + L-Serine (R00945, EC 2.1.2.1). Catalysed by glycine hydroxymethyltransferase: glyA (VXM68_09250).
* Acetate => Acetyl-CoA. ATP + Acetate + CoA <=> AMP + Diphosphate + Acetyl-CoA (R00235, EC 6.2.1.1). Catalysed by acetyl-CoA synthetase: acs (VXM68_02320).
* 5,10-Methylenetetrahydrofolate => 5-Methyltetrahydrofolate. 5-Methyltetrahydrofolate + NAD+ <=> 5,10-Methylenetetrahydrofolate + NADH + H+ (R07168, EC 1.5.1.54). Catalysed by methylenetetrahydrofolate reductase (NADH): metF (VXM68_03445).
* Oxaloacetate => Phosphoenolpyruvate. ATP + Oxaloacetate <=> ADP + Phosphoenolpyruvate + CO2 (R00341, EC 4.1.1.49). Catalysed by phosphoenolpyruvate carboxykinase (ATP): pckA (VXM68_17425).
* 3-Phosphonooxypyruvate => O-Phospho-L-serine. O-Phospho-L-serine + 2-Oxoglutarate <=> 3-Phosphonooxypyruvate + L-Glutamate (R04173, EC 2.6.1.52). Catalysed by phosphoserine aminotransferase: serC (VXM68_13280).
* (Z)-But-2-ene-1,2,3-tricarboxylate <=> (2S,3R)-3-Hydroxybutane-1,2,3-tricarboxylate. (2S,3R)-3-Hydroxybutane-1,2,3-tricarboxylate <=> (Z)-But-2-ene-1,2,3-tricarboxylate + H2O (R04425, EC 4.2.1.99). Catalysed by aconitate hydratase A / 2-methylisocitrate dehydratase: VXM68_17440.
* Pyruvate => Acetyl-CoA. Pyruvate + CoA + NAD+ <=> Acetyl-CoA + CO2 + NADH + H+ (R00209, EC 1.2.1.104). Catalysed by pyruvate dehydrogenase E1 component subunit alpha: pdhA (VXM68_07575); dihydrolipoyl dehydrogenase: lpdA; pyruvate dehydrogenase E2 component (dihydrolipoyllysine-residue acetyltransferase): VXM68_07580.
* Crotonoyl-CoA => Butanoyl-CoA. Butanoyl-CoA + NAD+ <=> Crotonoyl-CoA + NADH + H+ (R01171, EC 1.3.1.44). Catalysed by enoyl-[acyl-carrier protein] reductase / trans-2-enoyl-CoA reductase (NAD+): fabV (VXM68_17115).
* 2-Oxoglutarate => Succinyl-CoA. 2-Oxoglutarate + CoA + NAD+ <=> Succinyl-CoA + CO2 + NADH + H+ (R08549, EC 1.2.1.105). Catalysed by dihydrolipoyl dehydrogenase: lpdA; 2-oxoglutarate dehydrogenase E2 component (dihydrolipoamide succinyltransferase): VXM68_09875.
* alpha-D-Glucose 6-phosphate <=> beta-D-Fructose 6-phosphate (R02740, EC 5.3.1.9). Catalysed by glucose-6-phosphate isomerase: pgi.
* L-Serine => Ammonia + Pyruvate. L-Serine <=> Pyruvate + Ammonia (R00220, EC 4.3.1.19). Catalysed by threonine dehydratase: ilvA (VXM68_03075).

## Other genes on the map
* prpB (VXM68_18745): methylisocitrate lyase [K03417; EC 4.1.3.30]

Name of this pathway: Carbon metabolism - Sphingobacterium sp. R2
KEGG pathway sprz01200
Class: Pathway map

Carbon metabolism is the most basic aspect of life. This map presents an overall view of central carbon metabolism, where the number of carbons is shown for each compound denoted by a circle, excluding a cofactor (CoA, CoM, THF, or THMPT) that is replaced by an asterisk. The map contains carbon utilization pathways of glycolysis (map00010), pentose phosphate pathway (map00030), and citrate cycle (map00020), and six known carbon fixation pathways (map00710 and map00720) as well as some pathways of methane metabolism (map00680). The six carbon fixation pathways are: (1) reductive pentose phosphate cycle (Calvin cycle) in plants and cyanobacteria that perform oxygenic photosynthesis, (2) reductive citrate cycle in photosynthetic green sulfur bacteria and some chemolithoautotrophs, (3) 3-hydroxypropionate bi-cycle in photosynthetic green nonsulfur bacteria, two variants of 4-hydroxybutyrate pathways in Crenarchaeota called (4) hydroxypropionate-hydroxybutyrate cycle and (5) dicarboxylate-hydroxybutyrate cycle, and (6) reductive acetyl-CoA pathway in methanogenic bacteria.

## Modules complete in this genome
* Citrate cycle, first carbon oxidation, oxaloacetate => 2-oxoglutarate (M00010)
* Citrate cycle, second carbon oxidation, 2-oxoglutarate => oxaloacetate (M00011)
* Glycolysis, core module involving three-carbon compounds (M00002)
* Glycolysis (Embden-Meyerhof pathway), glucose => pyruvate (M00001)
* Pentose phosphate pathway, non-oxidative phase, fructose-6P => ribose-5P (M00007)
* Glycine cleavage system (M00621)
* Methylcitrate cycle (M00982)
